1196178.3 (emmamglass/PATHGENN): Limonene and pinene degradation
Organism: Listeria monocytogenes serotype 1/2a str. 98-2035
6 reactions and 5 genes.
The model file names no subsystems; reactions are grouped by the subsystem or pathway that their identifiers have in BiGG, VMH, KEGG or MetaCyc, so a group may be only a fragment of its pathway.
The model names genes by KEGG entries, such as dal:Dalk_2056. These are probably homologs, not this organism's own genes.

reaction | equation | compartment | EC | gene rule | PMID
4-isopropenyl-7-methyloxepan-2-one lactonohydrolase | (4S,7R)-4-Isopropenyl-7-methyl-2-oxo-oxepanone + H2O => (3S)-6-Hydroxy-3-isopropenyl-heptanoate + H+ | cytosol | 3.1.1.83 | dal:Dalk_2056 or brc:BCCGELA001_30945 or lmoi:VV02_16325 | -
limonene,NADPH:oxygen oxidoreductase | (+)-Limonene + NADPH + O2 + H+ => Limonene oxide + H2O + NADP | cytosol | 1.14.13.107 | thaa:CFI11_01855 | -
(S)-limonene,NADH:oxygen oxidoreductase | Limonene + NADH + O2 + H+ => (4S)-Limonene-1,2-epoxide + H2O + NAD | cytosol | 1.14.13.107 | thaa:CFI11_01855 | -
Limonene 1,2-Monooxygenase | NADH + O2 + H+ + (+)-Limonene => H2O + NAD + Limonene oxide | cytosol | 1.14.13.107 | thaa:CFI11_01855 | -
(S)-limonene,NADPH:oxygen oxidoreductase | NADPH + O2 + H+ + Limonene => H2O + NADP + (4S)-Limonene-1,2-epoxide | cytosol | 1.14.13.107 | thaa:CFI11_01855 | -
Perillyl-alcohol:NAD+ oxidoreductase | Perillyl alcohol + NAD <=> Perillaldehyde + NADH + H+ | cytosol | 1.1.1.144 | ag:AAC25032 | -

Genes: dal:Dalk_2056, brc:BCCGELA001_30945, lmoi:VV02_16325, thaa:CFI11_01855, ag:AAC25032